ATP-driven transport in an organism or community that the file does not name
Subsystem of SRR9222262.asm1 (Gibbons-Lab/2021_microbiome_course_data), a genome-scale metabolic model of an organism or community that the file does not name. It holds 11 reactions and 9 genes.
The model file names no subsystems; reactions are grouped by the subsystem or pathway that their identifiers have in BiGG, VMH, KEGG or MetaCyc, so a group may be only a fragment of its pathway.

1. L-arginine transport via ABC system (ARGabc), EC 3.6.3.21
   L-Arginine [extracellular space] + ATP [cytosol] + H2O [cytosol] -> ADP [cytosol] + L-Arginine [cytosol] + H+ [cytosol] + Phosphate [cytosol]
   Genes: k141_33_48 or k141_36_17 or k141_53_14 or k141_68_120 or k141_77_40
   Rhea 29879, 29880; MetaNetX MNXR95952

2. L-asparagine transport via ABC system (ASNabc)
   L-Asparagine [extracellular space] + ATP [cytosol] + H2O [cytosol] -> ADP [cytosol] + L-Asparagine [cytosol] + H+ [cytosol] + Phosphate [cytosol]
   Genes: k141_33_48 or k141_68_120 or k141_77_40
   MetaNetX MNXR96065

3. Glycine transport via ABC system (GLYabc)
   ATP [cytosol] + Glycine [extracellular space] + H2O [cytosol] -> ADP [cytosol] + Glycine [cytosol] + H+ [cytosol] + Phosphate [cytosol]
   Genes: k141_33_48 or k141_68_120 or k141_77_40
   MetaNetX MNXR100367

4. L-lysine transport via ABC system (LYSabc), EC 3.6.3.21
   ATP [cytosol] + H2O [cytosol] + L-Lysine [extracellular space] -> ADP [cytosol] + H+ [cytosol] + L-Lysine [cytosol] + Phosphate [cytosol]
   Genes: k141_33_48 or k141_68_120 or k141_77_40
   Rhea 29887, 29888; MetaNetX MNXR101265

5. NAabc
   ATP [cytosol] + H2O [cytosol] + Sodium [extracellular space] -> ADP [cytosol] + H+ [cytosol] + Sodium [cytosol] + Phosphate [cytosol]
   Genes: k141_78_147

6. NO3abc
   ATP [cytosol] + H2O [cytosol] + Nitrate [extracellular space] -> ADP [cytosol] + H+ [cytosol] + Nitrate [cytosol] + Phosphate [cytosol]
   Genes: k141_32_114 or k141_76_12

7. PHEabc
   ATP [cytosol] + H2O [cytosol] + L-Phenylalanine [extracellular space] -> ADP [cytosol] + H+ [cytosol] + L-Phenylalanine [cytosol] + Phosphate [cytosol]
   Genes: k141_33_48 or k141_68_120 or k141_77_40

8. L-serine transport via ABC system (SERabc)
   ATP [cytosol] + H2O [cytosol] + L-Serine [extracellular space] -> ADP [cytosol] + H+ [cytosol] + Phosphate [cytosol] + L-Serine [cytosol]
   Genes: k141_33_48 or k141_68_120 or k141_77_40
   MetaNetX MNXR104351

9. L-threonine transport via ABC system (THRabc)
   ATP [cytosol] + H2O [cytosol] + L-Threonine [extracellular space] -> ADP [cytosol] + H+ [cytosol] + Phosphate [cytosol] + L-Threonine [cytosol]
   Genes: k141_33_48 or k141_68_120 or k141_77_40 or k141_77_43
   MetaNetX MNXR104849

10. TRPabc
   ATP [cytosol] + H2O [cytosol] + L-Tryptophan [extracellular space] -> ADP [cytosol] + H+ [cytosol] + Phosphate [cytosol] + L-Tryptophan [cytosol]
   Genes: k141_33_48 or k141_68_120 or k141_77_40

11. TYRabc
   ATP [cytosol] + H2O [cytosol] + L-Tyrosine [extracellular space] -> ADP [cytosol] + H+ [cytosol] + Phosphate [cytosol] + L-Tyrosine [cytosol]
   Genes: k141_33_48 or k141_68_120 or k141_77_40

Genes: k141_33_48, k141_36_17, k141_53_14, k141_68_120, k141_77_40, k141_78_147, k141_32_114, k141_76_12, k141_77_43